Cardiolipin Biosynthesis CL(12:0/16:1(9Z)/16:1(11Z)/22:1(9Z)) (SMP0006615, PW007413)

Organism: Saccharomyces cerevisiae
Category: Metabolite Pathway / Metabolic

Reactions
1. Hydrogen Ion + Glycerone phosphate + NADPH => NADP + Glycerol 3-phosphate
2. (2E)-Hexadecenoyl-CoA + Glycerol 3-phosphate => Coenzyme A + 1-palmitoylglycerol 3-phosphate; enzyme: Glycerol-3-phosphate O-acyltransferase (GPT2, SCT1)
3. Palmityl-CoA + 1-palmitoylglycerol 3-phosphate => Coenzyme A + PA(12:0/16:1(9Z)); enzyme: oleoyl-CoA: lysophosphatidate acyltransferase (LOA1, ALE1, TGL4, SLC1, TGL5)
4. Transport: PA(12:0/16:1(9Z)) [Endoplasmic Reticulum] => PA(12:0/16:1(9Z)) [Mitochondrial Outer Membrane]; transporter: ERMES COMPLEX (MMM1, MDM12, MDM10, MDM34)
5. Transport: PA(12:0/16:1(9Z)) [Mitochondrial Outer Membrane] => PA(12:0/16:1(9Z)) [Inner Membrane]; transporter: Ups1/Mdm35p heterodimer (UPS1, MDM35)
6. PA(12:0/16:1(9Z)) + Cytidine triphosphate + Hydrogen Ion => CDP-DG(12:0/16:1(9Z)) + Pyrophosphate; enzyme: Phosphatidate cytidylyltransferase (CDS1, TAM41); EC 2.7.7.41
7. CDP-DG(12:0/16:1(9Z)) + Glycerol 3-phosphate => Cytidine monophosphate + PGP(16:0/16:0) + Hydrogen Ion; enzyme: CDP-diacylglycerol--glycerol-3-phosphate 3-phosphatidyltransferase (PGS1); EC 2.7.8.5
8. Water + PGP(16:0/16:0) => PG(16:0/16:0) + Phosphate; enzyme: Phosphatidylglycerophosphatase GEP4, mitochondrial (GEP4); EC 3.1.3.27
9. CDP-DG(16:1(11Z)/22:1(9Z)) + PG(16:0/16:0) => Cytidine monophosphate + CL(12:0/16:1(9Z)/16:1(11Z)/22:1(9Z)) + Hydrogen Ion; enzyme: Cardiolipin synthase (CMP-forming) (CRD1); EC 2.7.8.41
10. CL(12:0/16:1(9Z)/16:1(11Z)/22:1(9Z)) => CL(12:0/16:1(9Z)/16:1(11Z)/22:1(9Z)) (the change is not specified)
11. CL(12:0/16:1(9Z)/16:1(11Z)/22:1(9Z)) => 1-MLCL(0:0/16:0/16:0/16:0); enzyme: lipase Cldp1 (CENPK1137D_3078)
12. 1-MLCL(0:0/16:0/16:0/16:0) => 2-MLCL(16:0/16:0/16:0/0:0)
13. 2-MLCL(16:0/16:0/16:0/0:0) => 2-MLCL(16:0/16:0/16:0/0:0) (the change is not specified)
14. 2-MLCL(16:0/16:0/16:0/0:0) => CL(12:0/16:1(9Z)/16:1(11Z)/22:1(9Z)); enzyme: transacylase Taz1p (CENPK1137D_1833)

Proteins
Glycerol-3-phosphate O-acyltransferase 2 (GPT2, P36148); Glycerol-3-phosphate O-acyltransferase 1 (SCT1, P32784); acyl-CoA:lyso-phospholipid acyltransferase (ALE1, Q08548); Probable 1-acyl-sn-glycerol-3-phosphate acyltransferase (SLC1, P33333); Lipase 4 (TGL4, P36165); Lysophosphatidic acid:oleoyl-CoA acyltransferase 1 (LOA1, Q06508); Lipase 5 (TGL5, Q12043); CDP-diacylglycerol--glycerol-3-phosphate 3-phosphatidyltransferase (PGS1, P25578); Phosphatidate cytidylyltransferase, mitochondrial (TAM41, P53230); Phosphatidylglycerophosphatase GEP4, mitochondrial (GEP4, P38812); Protein UPS1, mitochondrial (UPS1, Q05776); Mitochondrial distribution and morphology protein 34 (MDM34, P53083); Phosphatidate cytidylyltransferase (CDS1, P38221); Mitochondrial distribution and morphology protein 35 (MDM35, O60200); Maintenance of mitochondrial morphology protein 1 (MMM1, P41800); Mitochondrial distribution and morphology protein 10 (MDM10, P18409); Mitochondrial distribution and morphology protein 12 (MDM12, Q92328); Cardiolipin synthase (CMP-forming) (CRD1, Q07560); lipase Cldp1 (CENPK1137D_3078, N1P9W4); transacylase Taz1p (CENPK1137D_1833, N1NWI7)

Metabolites
(2E)-Hexadecenoyl-CoA; 1-MLCL(0:0/16:0/16:0/16:0); 1-palmitoylglycerol 3-phosphate; 2-MLCL(16:0/16:0/16:0/0:0); CDP-DG(12:0/16:1(9Z)); CDP-DG(16:1(11Z)/22:1(9Z)); CL(12:0/16:1(9Z)/16:1(11Z)/22:1(9Z)); Coenzyme A; Cytidine monophosphate; Cytidine triphosphate; Glycerol 3-phosphate; Glycerone phosphate; Hydrogen Ion; NADP; NADPH; PA(12:0/16:1(9Z)); PG(16:0/16:0); PGP(16:0/16:0); Palmityl-CoA; Phosphate; Pyrophosphate; Water

Summary
The biosynthesis of cardiolipin (CL) begins in the endoplasmic reticulum. Glycerone phosphate interacts with an NADPH resulting in the release of NADP and glycerol 3-phosphate. Glycerol 3-phosphate reacts with glycerol-3-phosphate O-acyltransferase resulting in the release of 1-acyl-sn-glycerol 3-phosphate (lysophosphatidic acid or LysoPA). The resulting compound reacts with an acyl-CoA via lysophosphatidate acyltransferase, resulting in the release of a phosphatidic acid (PA or 1,2-diacyl-sn-glycerol 3-phosphate). Phosphatidic acid is transported to the mitochondrial outer membrane. Once in, it gets transported into the mitochondrial inner membrane. The phosphatidic acid reacts with cytidine triphosphate through a phosphatidate cytidyltransferase resulting in the release of a CDP-diacylglycerol (CDP-DG). The resulting compound reacts with a glycerol 3-phosphate through a CDP-diacylglycerol-glycerol-3-phosphate 3-phosphatidyltransferase resulting in the release of cytidine monophosphate and phosphatidylglycerophosphate (PGP). PGP reacts with phosphatidylglycerophosphatase GEP4 resulting in the release of phosphatidylglycerol (PG). PG reacts with a CDP-DG through a cardiolipin synthase resulting in the release of CL and cytidine monophosphate. Cardiolipin remodelling begins with the removal of an acyl chain to form 1-monolysocardiolipin (1-MLCL) via the lipase Cld1p. This is followed by the enzyme Taz1p transferring an acyl chain from a phospholipid (e.g. phosphatidylcholine) to reform cardiolipin.

References
PMID 8196651, PMID 7961476, PMID 15210723, PMID 7476212, PMID 8789261, PMID 9169874, PMID 11544256, PMID 8196765, PMID 24374639, PMID 7608137, PMID 1332308, PMID 8972579, PMID 8203164